Purine catabolism in Morganella morganii
Subsystem of Morganella_morganii_subsp_morganii_KT (opencobra/cobratoolbox), a genome-scale metabolic model of Morganella morganii. It holds 12 reactions and 15 genes.

1. 5aizc decarboxylase
   H+ + 5-amino-1-(5-phospho-D-ribosyl)imidazole-4-carboxylate => CO2 + 5-amino-1-(5-phospho-D-ribosyl)imidazole  (cytosol)
   Genes: (g.24411.CDS.2411 and g.24411.CDS.2455) or g.24411.CDS.2455 or g.24411.CDS.2411

2. Adenosine deaminase, EC 3.5.4.4
   H2O + H+ + Adenosine => Ammonium + Inosine  (cytosol)
   Genes: g.24411.CDS.3245

3. purine-nucleoside phosphorylase (Inosine), EC 2.4.2.1, 2.4.2.15
   phosphate + Inosine <=> Hypoxanthine + alpha-D-Ribose 1-phosphate  (cytosol)
   Genes: g.24411.CDS.1464 or g.24411.CDS.2503 or g.24411.CDS.3026

4. purine-nucleoside phosphorylase (Deoxyinosine), EC 2.4.2.1, 2.4.2.4
   phosphate + Deoxyinosine <=> Hypoxanthine + 2-Deoxy-D-ribose 1-phosphate  (cytosol)
   Genes: g.24411.CDS.3026 or g.24411.CDS.1464 or g.24411.CDS.2503

5. purine-nucleoside phosphorylase (Deoxyadenosine), EC 2.4.2.1
   phosphate + 2-deoxyadenosine <=> Adenine + 2-Deoxy-D-ribose 1-phosphate  (cytosol)
   Genes: g.24411.CDS.1464 or g.24411.CDS.2503 or g.24411.CDS.3026

6. purine-nucleoside phosphorylase (Deoxyguanosine), EC 2.4.2.1, 2.4.2.4
   phosphate + Deoxyguanosine <=> 2-Deoxy-D-ribose 1-phosphate + Guanine  (cytosol)
   Genes: g.24411.CDS.2503 or g.24411.CDS.1464 or g.24411.CDS.3026

7. guanine deaminase, EC 3.5.4.3
   H2O + H+ + Guanine => Ammonium + Xanthine  (cytosol)
   Genes: g.24411.CDS.1593 or g.24411.CDS.3245

8. xanthine phosphoribosyltransferase, EC 2.4.2.22, 2.4.2.8
   5-Phospho-alpha-D-ribose 1-diphosphate + Xanthine => Diphosphate + Xanthosine 5'-phosphate  (cytosol)
   Genes: g.24411.CDS.1609 or g.24411.CDS.2750

9. xanthine:NAD+ oxidoreductase Purine metabolism EC:1.17.1.4
   H2O + NAD+ + Xanthine => H+ + NADH + Urate  (cytosol)
   Genes: g.24411.CDS.1038 and g.24411.CDS.1306 and g.24411.CDS.1089

10. purine-nucleoside phosphorylase (Guanosine), EC 2.4.2.1, 2.4.2.15
   phosphate + Guanosine <=> Guanine + alpha-D-Ribose 1-phosphate  (cytosol)
   Genes: g.24411.CDS.3026 or g.24411.CDS.2503 or g.24411.CDS.1464

11. adenosine hydrolase, EC 3.2.2.1, 3.2.2.7, 3.2.2.8
   H2O + Adenosine => Adenine + D-ribose  (cytosol)
   Genes: g.24411.CDS.271 or g.24411.CDS.2489

12. 5'-nucleotidase (IMP), EC 3.1.3.5, 3.1.3.99
   H2O + IMP => phosphate + Inosine  (cytosol)
   Genes: g.24411.CDS.1310

Genes: g.24411.CDS.2411, g.24411.CDS.2455, g.24411.CDS.3245, g.24411.CDS.271, g.24411.CDS.2489, g.24411.CDS.1593, g.24411.CDS.1310, g.24411.CDS.1464, g.24411.CDS.2503, g.24411.CDS.3026, g.24411.CDS.1609, g.24411.CDS.2750, g.24411.CDS.1038, g.24411.CDS.1306, g.24411.CDS.1089